Fatty acid activation in an organism or community that the file does not name
Subsystem of lane122s000516_shovill (franciscozorrilla/soil_auxo), a genome-scale metabolic model of an organism or community that the file does not name. It holds 3 reactions and 3 genes.
The model file names no subsystems; reactions are grouped by the subsystem or pathway that their identifiers have in BiGG, VMH, KEGG or MetaCyc, so a group may be only a fragment of its pathway.

1. Fatty acid  CoA ligase  hexadecanoate, EC 6.2.1.3
   ATP + CoA + Hexadecanoate (n-C16:0) => AMP + Palmitoyl-CoA (n-C16:0CoA) + Diphosphate  (cytosol)
   Genes: contig00002_401 or contig00005_83 or contig00009_122
   Rhea 30751, 30752; KEGG R01280; MetaNetX MNXR99153

2. Fatty acid  CoA ligase  hexadecenoate
   ATP + CoA + Hexadecenoate (n-C16:1) => AMP + Hexadecenoyl-CoA (n-C16:1CoA) + Diphosphate  (cytosol)
   Genes: contig00002_401 or contig00005_83 or contig00009_122
   MetaNetX MNXR99156

3. Fatty acid  CoA ligase  octadecenoate
   ATP + CoA + Octadecenoate (n-C18:1) => AMP + Octadecenoyl-CoA (n-C18:1CoA) + Diphosphate  (cytosol)
   Genes: contig00002_401 or contig00005_83 or contig00009_122
   MetaNetX MNXR99168

Genes: contig00002_401, contig00005_83, contig00009_122